AGORA2 Escherichia coli KTE25: Phenylalanine metabolism
Organism: Escherichia coli KTE25
20 reactions and 26 genes.

- D-Erythrose 4-phosphate + H2O + Phosphoenolpyruvate => 2-Dehydro-3-deoxy-D-arabino-heptonate 7-phosphate + phosphate in the cytosol. 3-deoxy-D-arabino-heptulosonate 7-phosphate synthetase (EC 4.1.2.15), encoded by unknown gene and (WEI_RS06380 or WEI_RS15780 or WEI_RS11545) and unknown gene.
- 2-Dehydro-3-deoxy-D-arabino-heptonate 7-phosphate => 3-Dehydroquinate + phosphate in the cytosol. 3-dehydroquinate synthase (EC 4.2.3.4), encoded by WEI_RS02485 or WP_000439850.1.
- 3-Dehydroquinate => 3-Dehydroshikimate + H2O in the cytosol. 3-dehydroquinate dehydratase, irreversible (EC 4.2.1.10), encoded by WEI_RS11600.
- 3-Dehydroshikimate + H+ + NADPH <=> NADP+ + Shikimate in the cytosol. shikimate dehydrogenase (EC 1.1.1.25), encoded by WEI_RS03000 or WEI_RS11605 or WP_000038461.1 or WP_001525795.1 or WP_000383457.1.
- NAD+ + Shikimate <=> 3-Dehydroshikimate + H+ + NADH in the cytosol. shikimate:NAD+ 3-oxidoreductase, encoded by WP_000383457.1.
- ATP + Shikimate => ADP + H+ + Shikimate 5-phosphate in the cytosol. shikimate kinase (EC 2.7.1.71), encoded by 1169344.3.4334_1.peg.
- Phosphoenolpyruvate + Shikimate 5-phosphate <=> 5-O-(1-Carboxyvinyl)-3-phosphoshikimate + phosphate in the cytosol. 3-phosphoshikimate 1-carboxyvinyltransferase (EC 2.5.1.19), encoded by 1169344.3.1718.peg.
- 5-O-(1-Carboxyvinyl)-3-phosphoshikimate => chorismate + phosphate in the cytosol. chorismate synthase (EC 4.2.3.5), encoded by 1169344.3.3183_9.peg.
- chorismate => Prephenate in the cytosol. chorismate mutase (EC 5.4.99.5), encoded by 1169344.3.3519_10_13.peg or 1169344.3.3520_10_23.peg.
- L-Arogenate + 2-Oxoglutarate <=> L-glutamate + Prephenate in the cytosol. L-arogenate aminotransferase, encoded by WP_001297164.1 or WEI_RS03935.
- 2-Oxoglutarate + L-phenylalanine <=> L-glutamate + keto-phenylpyruvate in the cytosol. Phenylalanine Transaminase (EC 2.6.1.1, 2.6.1.42, 2.6.1.5, 2.6.1.57, 2.6.1.58, 2.6.1.9), encoded by 1169344.3.1738_21.peg or 1169344.3.2234_21.peg or 1169344.3.2829_20.peg or 1169344.3.365_16.peg or 1169344.3.687_21.peg.
- O2 + keto-phenylpyruvate => 2-Hydroxyphenylacetate + CO2 in the cytosol. Phenylpyruvate:Oxygen Oxidoreductase (Hydroxylating, Decarboxylating) (EC 1.13.11.27), encoded by WEI_RS20585 or WEI_RS20585.
- L-Arogenate + Oxaloacetate <=> L-aspartate + Prephenate in the cytosol. L-arogenate:2-oxoglutarate aminotransferase (EC 2.6.1.57), encoded by 1169344.3.1738_21.peg or 1169344.3.2234_21.peg or 1169344.3.2829_20.peg or 1169344.3.365_16.peg or 1169344.3.687_21.peg.
- H+ + Prephenate => CO2 + H2O + keto-phenylpyruvate in the cytosol. prephenate dehydratase (EC 4.2.1.51), encoded by 1169344.3.3519_10_13.peg.
- NADP+ + Quinate <=> 3-Dehydroquinate + H+ + NADPH in the cytosol. L-quinate:NADP+ 3-oxidoreductase, encoded by WP_000383457.1.
- NAD+ + Quinate <=> 3-Dehydroquinate + H+ + NADH in the cytosol. Quinate:NAD+ 5-oxidoreductase, encoded by WP_000383457.1.
- ATP + CoA + phenylacetate => AMP + phenylacetyl-CoA(4-) + Diphosphate in the cytosol. Phenylacetate Coenzyme A Ligase (EC 6.2.1.30), no gene assigned.
- H2O + O2 + phenylacetyl-CoA(4-) => cis-dihydrodiol derivative of phenylacetyl-CoA in the cytosol. predicted multicomponent oxygenase/reductase subunit for phenylacetic acid degradation (EC 1.14.13.149), no gene assigned.
- CoA + cis-dihydrodiol derivative of phenylacetyl-CoA + H2O => Acetyl-CoA + 3-hydroxyadipyl-CoA in the cytosol. Beta-ketoadipyl-CoA thiolase (EC 2.3.1.16), no gene assigned.
- H+ + L-phenylalanine => CO2 + 2-phenylethanamine in the cytosol. L-Phenylalanine Carboxy-Lyase (EC 4.1.1.28, 4.1.1.53), encoded by WP_001005579.1 or WEI_RS22030.

Genes: 1169344.3.3519_10_13.peg, 1169344.3.3520_10_23.peg, 1169344.3.3183_9.peg, WEI_RS06380, WEI_RS15780, WEI_RS11545, WEI_RS02485, WP_000439850.1, WEI_RS11600, WP_001297164.1, WEI_RS03935, 1169344.3.1738_21.peg, 1169344.3.2234_21.peg, 1169344.3.2829_20.peg, 1169344.3.365_16.peg, 1169344.3.687_21.peg, WP_001005579.1, WEI_RS22030, WEI_RS20585, 1169344.3.1718.peg, WP_000383457.1, WEI_RS03000, WEI_RS11605, WP_000038461.1, WP_001525795.1, 1169344.3.4334_1.peg